EMBL GEMs Clostridium saccharogumia DSM 17460: Transport, Outer Membrane Porin
Organism: Clostridium saccharogumia DSM 17460
18 reactions.
The model file names no subsystems; reactions are grouped by the subsystem or pathway that their identifiers have in BiGG, VMH, KEGG or MetaCyc, so a group may be only a fragment of its pathway.

- 5-Dehydro-D-gluconate [extracellular space] <-> 5-Dehydro-D-gluconate [periplasm]. 5-Dehydro-D-gluconate transport via diffusion (extracellular to periplasm), no gene assigned.
- Calcium [extracellular space] <-> Calcium [periplasm]. Calcium (Ca+2) transport via diffusion (extracellular to periplasm) (EC 3.6.3.8), no gene assigned.
- Cadmium [extracellular space] <-> Cadmium [periplasm]. Cadmium (Cd+2) transport via diffusion (extracellular to periplasm), no gene assigned.
- Chloride [extracellular space] <-> Chloride [periplasm]. Chloride (Cl-1) transport via diffusion (extracellular to periplasm), no gene assigned.
- Cu2+ [extracellular space] <-> Cu2+ [periplasm]. Copper (Cu+2) transport via diffusion (extracellular to periplasm), no gene assigned.
- D-Galactose [extracellular space] <-> D-Galactose [periplasm]. D-galactose transport via diffusion (extracellular to periplasm), no gene assigned.
- D-Glucose [extracellular space] <-> D-Glucose [periplasm]. Glucose transport via diffusion (extracellular to periplasm), no gene assigned.
- L-Glutamine [extracellular space] <-> L-Glutamine [periplasm]. L-glutamine transport via diffusion (extracellular to periplasm), no gene assigned.
- Glycerol [extracellular space] <-> Glycerol [periplasm]. Glycerol transport via diffusion (extracellular to periplasm), no gene assigned.
- H2O [extracellular space] <-> H2O [periplasm]. H2O transport via diffusion (extracellular to periplasm), spontaneous (no gene).
- 2(alpha-D-Mannosyl)-D-glycerate [extracellular space] <-> 2(alpha-D-Mannosyl)-D-glycerate [periplasm]. 2-O-alpha-mannosyl-D-glycerate transport via diffusion (extracellular to periplasm), no gene assigned.
- Melibiose [extracellular space] <-> Melibiose [periplasm]. Melibiose transport via diffusion (extracellular to periplasm), no gene assigned.
- Magnesium [extracellular space] <-> Magnesium [periplasm]. Magnesium (Mg+2) transport via diffusion (extracellular to periplasm), no gene assigned.
- Mn2+ [extracellular space] <-> Mn2+ [periplasm]. Manganese (Mn+2) transport via diffusion (extracellular to periplasm), no gene assigned.
- Ammonium [extracellular space] <-> Ammonium [periplasm]. Ammonia transport via diffusion (extracellular to periplasm), spontaneous (no gene).
- Nitrite [extracellular space] <-> Nitrite [periplasm]. Nitrite transport via diffusion (extracellular to periplasm), no gene assigned.
- Phosphate [extracellular space] <-> Phosphate [periplasm]. Phosphate transport via diffusion (extracellular to periplasm), no gene assigned.
- Uracil [extracellular space] <-> Uracil [periplasm]. Uracil transport via diffusion (extracellular to periplasm), no gene assigned.